One subsystem of Serinicoccus-marinus (paromita98/RECONSTRUCTION-OF-GENOME-SCALE-METABOLIC-MODEL), a genome-scale metabolic model of Serinicoccus marinus: 5 reactions and 4 genes.

- L-Histidine => NH3 + Urocanate in the cytosol. L-histidine ammonia-lyase (urocanate-forming) (EC 4.3.1.3), encoded by NZ_CP043808_1_3081858_3080299.
- H2O + Urocanate => H+ + 4-Imidazolone-5-propanoate in the cytosol. 4,5-Dihydro-4-oxo-5-imidazolepropanoate hydro-lyase (EC 4.2.1.49), encoded by NZ_CP043808_1_3080200_3078551.
- H2O + H+ + 4-Imidazolone-5-propanoate => N-Formimino-L-glutamate in the cytosol. 4-imidazolone-5-propanoate amidohydrolase (EC 3.5.2.7), encoded by NZ_CP043808_1_3072871_3071678.
- 2 H+ + 5-Formiminotetrahydrofolate => NH3 + 5-10-Methenyltetrahydrofolate in the cytosol. 5-Formiminotetrahydrofolate ammonia-lyase (cyclizing) (EC 4.3.1.4), no gene assigned.
- H2O + 5-10-Methenyltetrahydrofolate <=> H+ + 10-Formyltetrahydrofolate in the cytosol. 5,10-Methenyltetrahydrofolate 5-hydrolase(decyclizing) (EC 3.5.4.9), encoded by NZ_CP043808_1_2310305_2309475.

Genes: NZ_CP043808_1_3081858_3080299, NZ_CP043808_1_2310305_2309475, NZ_CP043808_1_3072871_3071678, NZ_CP043808_1_3080200_3078551

Subsystem: L-histidine degradation III